A KEGG organism pathway
Organism: Brevundimonas sp. 'scallop' (Prokaryotes > Bacteria > Alphaproteobacteria > Brevundimonas)
Derived from the reference map by orthology, which does not show that the pathway is active here.

Reactions
Daidzin => Daidzein. Daidzin + H2O <=> Daidzein + beta-D-Glucose (R13051, EC 3.2.1.21). Catalysed by beta-glucosidase: E4341_14485, E4341_12065.
Genistin => Genistein. Genistin + H2O <=> Genistein + beta-D-Glucose (R13052, EC 3.2.1.21). Catalysed by beta-glucosidase: E4341_14485, E4341_12065.
Isoquercitrin => Quercetin. Isoquercitrin + H2O <=> Quercetin + beta-D-Glucose (R13065, EC 3.2.1.21). Catalysed by beta-glucosidase: E4341_14485, E4341_12065.
Naringenin 7-O-beta-D-glucoside => Naringenin. Naringenin 7-O-beta-D-glucoside + H2O <=> Naringenin + beta-D-Glucose (R13081, EC 3.2.1.21). Catalysed by beta-glucosidase: E4341_14485, E4341_12065.

The pathway described above: Degradation of flavonoids - Brevundimonas sp. 'scallop'
KEGG pathway bres00946
Class: Metabolism > Biosynthesis of other secondary metabolites
